Cardiolipin Biosynthesis CL(8:0/18:0/i-18:0/i-24:0) (PW241278)

Organism: Homo sapiens
Category: Metabolic

Summary:
Cardiolipin (CL) is an important component of the inner mitochondrial membrane where it constitutes about 20% of the total lipid composition. It is essential for the optimal function of numerous enzymes that are involved in mitochondrial energy metabolism (Wikipedia). Cardiolipin biosynthesis occurs mainly in the mitochondria, but there also exists an alternative synthesis route for CDP-diacylglycerol that takes place in the endoplasmic reticulum. This second route may supplement this pathway. All membrane-localized enzymes are coloured dark green in the image. First, dihydroxyacetone phosphate (or glycerone phosphate) from glycolysis is used by the cytosolic enzyme glycerol-3-phosphate dehydrogenase [NAD(+)] to synthesize sn-glycerol 3-phosphate. Second, the mitochondrial outer membrane enzyme glycerol-3-phosphate acyltransferase esterifies an acyl-group to the sn-1 position of sn-glycerol 3-phosphate to form 1-acyl-sn-glycerol 3-phosphate (lysophosphatidic acid or LPA). Third, the enzyme 1-acyl-sn-glycerol-3-phosphate acyltransferase converts LPA into phosphatidic acid (PA or 1,2-diacyl-sn-glycerol 3-phosphate) by esterifying an acyl-group to the sn-2 position of the glycerol backbone. PA is then transferred to the inner mitochondrial membrane to continue cardiolipin synthesis. Fourth, magnesium-dependent phosphatidate cytidylyltransferase catalyzes the conversion of PA into CDP-diacylglycerol. Fifth, CDP-diacylglycerol--glycerol-3-phosphate 3-phosphatidyltransferase synthesizes phosphatidylglycerophosphate (PGP). Sixth, phosphatidylglycerophosphatase and protein-tyrosine phosphatase dephosphorylates PGP to form phosphatidylglycerol (PG). Last, cardiolipin synthase catalyzes the synthesis of cardiolipin by transferring a phosphatidyl group from a second CDP-diacylglycerol to PG. It requires a divalent metal cation cofactor.

Proteins:
Glycerol-3-phosphate dehydrogenase [NAD(+)], cytoplasmic (GPD1, P21695); 1-Acyl-sn-glycerol-3-phosphate acyltransferase epsilon (AGPAT5, Q9NUQ2); Phosphatidate cytidylyltransferase 2 (CDS2, O95674); CDP-diacylglycerol--glycerol-3-phosphate 3-phosphatidyltransferase, mitochondrial (PGS1, Q32NB8); Phosphatidylglycerophosphatase and protein-tyrosine phosphatase 1 (PTPMT1, Q8WUK0); Cardiolipin synthase (CRLS1, Q9UJA2); Glycerol-3-phosphate acyltransferase

Genes in the diagram:
GPAM

Metabolites:
CDP-DG(i-18:0/i-24:0); Coenzyme A; Cytidine monophosphate; Cytidine triphosphate; Dihydroxyacetone phosphate; Glycerol 3-phosphate; Hydrogen Ion; LysoPA(8:0/0:0); NAD; NADH; Octanoyl-CoA; PA(8:0/18:0); PG(16:0/16:0); Phosphate; Pyrophosphate; Stearoyl-CoA; Water

Reactions among these elements:
1. Dihydroxyacetone phosphate + NADH => Glycerol 3-phosphate + NAD; enzyme: Glycerol-3-phosphate dehydrogenase [NAD(+)], cytoplasmic (GPD1)
2. Octanoyl-CoA + Glycerol 3-phosphate => Coenzyme A + LysoPA(8:0/0:0); enzyme: Glycerol-3-phosphate acyltransferase (GPAM)
3. LysoPA(8:0/0:0) + Stearoyl-CoA => Coenzyme A + PA(8:0/18:0); enzyme: 1-Acyl-sn-glycerol-3-phosphate acyltransferase epsilon

References:
PMID 16678169, PMID 21173190, PMID 22409430, PMID 18238778, PMID 16460752